AGORA2 Campylobacter coli 90 3: Lysine metabolism
Organism: Campylobacter coli 90 3
15 reactions and 21 genes.

- N2-Acetyl-L-aminoadipyl-delta-phosphate + NADPH => N2-Acetyl-L-aminoadipate semialdehyde + NADP+ + phosphate in the cytosol. Lysine biosynthesis AAA pathway 2/AcetylCoA to Lysine, encoded by CCO10_RS07270 or WP_002783302.1. MetaNetX MNXR22677.
- H2O + Lysopine + NADP+ <=> H+ + L-lysine + NADPH + Pyruvate in the cytosol. N2-(D-1-carboxylethyl)-L-lysine:NADP+ oxidoreductase (L-lysine-forming), encoded by CCO10_RS07015 or WP_002780246.1.
- H+ + L-lysine => 1,5-Diaminopentane + CO2 in the cytosol. lysine decarboxylase (EC 4.1.1.18), encoded by speA or CCO10_RS02230. MetaNetX MNXR3346.
- H2O + NAD+ + L-saccharopinate(1-) <=> 2-Oxoglutarate + H+ + L-lysine + NADH in the cytosol. N6-(L-1,3-Dicarboxypropyl)-L-lysine:NAD+ oxidoreductase (EC 1.5.1.7), encoded by WP_002784172.1. MetaNetX MNXR4761.
- 2-Oxoglutarate + N6-Acetyl-LL-2,6-diaminoheptanedioate <=> N Acetyl L 2 amino 6 oxopimelate + L-glutamate in the cytosol. Acetyl-L,L-diaminopimelate aminotransferase (EC 2.6.1.-), encoded by 887286.3.1296.peg. MetaNetX MNXR36038.
- H2O + NAD+ + L-saccharopinate(1-) <=> L-allysine + L-glutamate + H+ + NADH in the cytosol. N6-(L-1,3-Dicarboxypropyl)-L-lysine:NAD+ oxidoreductase, encoded by WP_002783590.1. MetaNetX MNXR70279.
- 2-Oxoglutarate + N-Succinyl-LL-2,6-diaminoheptanedioate <=> L-glutamate + N-Succinyl-2-L-amino-6-oxoheptanedioate in the cytosol. succinyldiaminopimelate transaminase (EC 2.6.1.17), encoded by 887286.3.729_8.peg. MetaNetX MNXR32377.
- L-Aspartate 4-semialdehyde + Pyruvate <=> 4-hydroxy-tetrahydrodipicolinate + H2O + H+ in the cytosol. 4-hydroxy-tetrahydrodipicolinate synthase, encoded by 887286.3.1811.peg or 887286.3.93.peg.
- 4-hydroxy-tetrahydrodipicolinate + H+ + NADH <=> H2O + NAD+ + 2,3,4,5-Tetrahydrodipicolinate in the cytosol. 4-hydroxy-tetrahydrodipicolinate reductase, encoded by 887286.3.1535.peg.
- H2O + Succinyl-CoA + 2,3,4,5-Tetrahydrodipicolinate => CoA + N-Succinyl-2-L-amino-6-oxoheptanedioate in the cytosol. tetrahydrodipicolinate succinylase (EC 2.3.1.117), encoded by 887286.3.536.peg. MetaNetX MNXR5036.
- H2O + N6-Acetyl-LL-2,6-diaminoheptanedioate <=> LL-2,6-Diaminoheptanedioate + Acetate in the cytosol. N-acetyl-L,L-diaminopimelate deacetylase (EC 3.5.1.47), encoded by 887286.3.1126_17.peg. MetaNetX MNXR6536.
- LL-2,6-Diaminoheptanedioate <=> meso-2,6-Diaminoheptanedioate in the cytosol. diaminopimelate epimerase (EC 5.1.1.7), encoded by CCO10_RS03730 or WP_002784111.1. MetaNetX MNXR1432.
- meso-2,6-Diaminoheptanedioate + H+ => CO2 + L-lysine in the cytosol. diaminopimelate decarboxylase (EC 4.1.1.20), encoded by CCO10_RS07610 or lysA. MetaNetX MNXR1430.
- H2O + N-Succinyl-LL-2,6-diaminoheptanedioate => LL-2,6-Diaminoheptanedioate + Succinate in the cytosol. succinyl-diaminopimelate desuccinylase (EC 3.5.1.18), encoded by 887286.3.433.peg. MetaNetX MNXR4792.
- 2-oxoadipate(2-) + NAD+ + Ammonium <=> 2-aminomuconate(2-) + H2O + H+ + NADH in the cytosol. rxn01421, encoded by WP_002784080.1.

Genes: 887286.3.1535.peg, 887286.3.1811.peg, 887286.3.93.peg, CCO10_RS07270, WP_002783302.1, 887286.3.1296.peg, CCO10_RS07015, WP_002780246.1, 887286.3.1126_17.peg, CCO10_RS07610, lysA, CCO10_RS03730, WP_002784111.1, speA, CCO10_RS02230, WP_002784172.1, WP_002783590.1, 887286.3.433.peg, 887286.3.729_8.peg, 887286.3.536.peg, WP_002784080.1